lane122s000515_shovill (franciscozorrilla/soil_auxo): Nucleotide Salvage Pathway
Organism: an organism or community that the file does not name
86 reactions and 44 genes.
The model file names no subsystems; reactions are grouped by the subsystem or pathway that their identifiers have in BiGG, VMH, KEGG or MetaCyc, so a group may be only a fragment of its pathway.

1. Adenylate kinase, EC 2.7.4.3
   AMP + ATP <-> 2 ADP  (cytosol)
   Genes: contig00009_54

2. ADPribose diphosphatase, EC 3.6.1.13
   ADPribose + H2O -> AMP + 2 H+ + Alpha-D-Ribose 5-phosphate  (cytosol)
   Genes: contig00001_707

3. ATP amine hydrolysis (spontaneous), EC 3.5.4.17, 3.5.4.18
   ATP + H2O + H+ -> ITP + Ammonium  (cytosol)
   Genes: none (spontaneous)

4. Nucleoside-triphosphatase (ITP), EC 3.6.1.5
   H2O + ITP -> H+ + IDP + Phosphate  (cytosol)
   Genes: contig00001_1318

5. Nucleoside triphosphate pyrophosphorylase (itp), EC 3.6.1.-, 3.6.1.8, 3.6.1.9
   H2O + ITP -> H+ + IMP + Diphosphate  (cytosol)
   Genes: contig00001_233 or contig00010_25

6. Cytidylate kinase (CMP), EC 2.7.4.14, 2.7.4.25
   ATP + CMP <-> ADP + CDP  (cytosol)
   Genes: contig00001_774

7. Nucleoside-diphosphate kinase (ATP:CDP), EC 2.7.4.6
   ATP + CDP <-> ADP + CTP  (cytosol)
   Genes: contig00001_792

8. Nucleoside-triphosphatase (CTP), EC 3.6.1.15, 3.6.1.5
   CTP + H2O -> CDP + H+ + Phosphate  (cytosol)
   Genes: contig00001_1318

9. Ribonucleoside-diphosphate reductase (CDP), EC 1.17.4.1
   CDP + Reduced thioredoxin -> DCDP + H2O + Oxidized thioredoxin  (cytosol)
   Genes: contig00001_216 or contig00003_78 or (contig00001_1166 and contig00001_1167 and contig00001_1168)

10. Cytidylate kinase (dCMP), EC 2.7.4.13, 2.7.4.14, 2.7.4.25
   ATP + DCMP <-> ADP + DCDP  (cytosol)
   Genes: contig00001_774

11. Nucleoside-diphosphate kinase (ATP:dCDP), EC 2.7.4.6
   ATP + DCDP <-> ADP + DCTP  (cytosol)
   Genes: contig00001_792

12. Nucleoside triphosphate pyrophosphorylase (dctp), EC 3.6.1.12, 3.6.1.65, 3.6.1.9
   DCTP + H2O -> DCMP + H+ + Diphosphate  (cytosol)
   Genes: contig00001_27 or contig00001_408 or contig00002_365 or contig00010_25

13. 5'-nucleotidase (dCMP), EC 3.1.3.5, 3.1.3.89
   DCMP + H2O -> Deoxycytidine + Phosphate  (cytosol)
   Genes: contig00007_26

14. Deoxycytidine deaminase, EC 3.5.4.5
   Deoxycytidine + H2O + H+ -> Deoxyuridine + Ammonium  (cytosol)
   Genes: contig00001_1051 or contig00001_535

15. Deoxyuridine kinase (ATP:Deoxyuridine), EC 2.7.1.145, 2.7.1.21
   ATP + Deoxyuridine -> ADP + DUMP + H+  (cytosol)
   Genes: contig00002_582

16. 5'-nucleotidase (dUMP), EC 3.1.3.5, 3.1.3.89
   DUMP + H2O -> Deoxyuridine + Phosphate  (cytosol)
   Genes: contig00001_187 or contig00007_26

17. Deoxyuridine phosphorylase, EC 2.4.2.1, 2.4.2.2, 2.4.2.3, 2.4.2.4
   Deoxyuridine + Phosphate <-> 2-Deoxy-D-ribose 1-phosphate + Uracil  (cytosol)
   Genes: contig00004_231

18. Purine-nucleoside phosphorylase (Deoxyadenosine), EC 2.4.2.1
   Deoxyadenosine + Phosphate <-> 2-Deoxy-D-ribose 1-phosphate + Adenine  (cytosol)
   Genes: contig00001_717 or contig00001_912

19. Purine-nucleoside phosphorylase (Deoxyguanosine), EC 2.4.2.1, 2.4.2.4
   Deoxyguanosine + Phosphate <-> 2-Deoxy-D-ribose 1-phosphate + Guanine  (cytosol)
   Genes: contig00001_717 or contig00001_912

20. Purine-nucleoside phosphorylase (Deoxyinosine), EC 2.4.2.1, 2.4.2.4
   Deoxyinosine + Phosphate <-> 2-Deoxy-D-ribose 1-phosphate + Hypoxanthine  (cytosol)
   Genes: contig00001_717 or contig00001_912

21. Thymidine phosphorylase, EC 2.4.2.2, 2.4.2.4
   Phosphate + Thymidine <-> 2-Deoxy-D-ribose 1-phosphate + Thymine  (cytosol)
   Genes: contig00004_231

22. Hypoxanthine phosphoribosyltransferase (Hypoxanthine), EC 2.4.2.8
   Hypoxanthine + 5-Phospho-alpha-D-ribose 1-diphosphate -> IMP + Diphosphate  (cytosol)
   Genes: contig00010_15

23. Purine-nucleoside phosphorylase (Inosine), EC 2.4.2.1, 2.4.2.15
   Inosine + Phosphate <-> Hypoxanthine + Alpha-D-Ribose 1-phosphate  (cytosol)
   Genes: contig00001_717 or contig00001_912

24. Purine-nucleoside phosphorylase (Adenosine), EC 2.4.2.1
   Adenosine + Phosphate <-> Adenine + Alpha-D-Ribose 1-phosphate  (cytosol)
   Genes: contig00001_717 or contig00001_912

25. Adenine deaminase, EC 3.5.4.2
   Adenine + H2O + H+ -> Hypoxanthine + Ammonium  (cytosol)
   Genes: contig00001_1446 or contig00006_84

26. Adenine phosphoribosyltransferase, EC 2.4.2.7, 2.4.2.8
   Adenine + 5-Phospho-alpha-D-ribose 1-diphosphate -> AMP + Diphosphate  (cytosol)
   Genes: contig00001_319

27. Purine-nucleoside phosphorylase (Guanosine), EC 2.4.2.1, 2.4.2.15
   Guanosine + Phosphate <-> Guanine + Alpha-D-Ribose 1-phosphate  (cytosol)
   Genes: contig00001_717 or contig00001_912

28. Guanine deaminase, EC 3.5.4.3
   Guanine + H2O + H+ -> Ammonium + Xanthine  (cytosol)
   Genes: contig00001_1578

29. Purine-nucleoside phosphorylase (Xanthosine), EC 2.4.2.-, 2.4.2.1
   Phosphate + Xanthosine <-> Alpha-D-Ribose 1-phosphate + Xanthine  (cytosol)
   Genes: contig00001_717 or contig00001_912

30. Pyrimidine-nucleoside phosphorylase (uracil), EC 2.4.2.2, 2.4.2.3
   Phosphate + Uridine <-> Alpha-D-Ribose 1-phosphate + Uracil  (cytosol)
   Genes: contig00004_231

31. Uracil phosphoribosyltransferase, EC 2.4.2.9
   5-Phospho-alpha-D-ribose 1-diphosphate + Uracil -> Diphosphate + UMP  (cytosol)
   Genes: contig00001_1350 or contig00002_567

32. 5'-nucleotidase (UMP), EC 3.1.3.5
   H2O + UMP -> Phosphate + Uridine  (cytosol)
   Genes: contig00001_187 or contig00007_26

33. Uridine kinase  ATPUridine, EC 2.7.1.213, 2.7.1.48
   ATP + Uridine -> ADP + H+ + UMP  (cytosol)
   Genes: contig00001_352

34. UMP kinase, EC 2.7.4.14, 2.7.4.22, 2.7.4.4
   ATP + UMP <-> ADP + UDP  (cytosol)
   Genes: contig00001_1246 or contig00001_774

35. Uridine kinase (GTP:Uridine), EC 2.7.1.48
   GTP + Uridine -> GDP + H+ + UMP  (cytosol)
   Genes: contig00001_352

36. Xanthine phosphoribosyltransferase, EC 2.4.2.22, 2.4.2.8
   5-Phospho-alpha-D-ribose 1-diphosphate + Xanthine -> Diphosphate + Xanthosine 5'-phosphate  (cytosol)
   Genes: contig00001_852 or contig00010_36

37. 5'-nucleotidase (XMP), EC 3.1.3.5
   H2O + Xanthosine 5'-phosphate -> Phosphate + Xanthosine  (cytosol)
   Genes: contig00007_26

38. Xanthosine hydrolase, EC 3.2.2.1
   H2O + Xanthosine -> D-Ribose + Xanthine  (cytosol)
   Genes: contig00004_250

39. Guanine phosphoribosyltransferase, EC 2.4.2.22, 2.4.2.7, 2.4.2.8
   Guanine + 5-Phospho-alpha-D-ribose 1-diphosphate -> GMP + Diphosphate  (cytosol)
   Genes: contig00010_15

40. Guanylate kinase (GMP:ATP), EC 2.7.4.8
   ATP + GMP <-> ADP + GDP  (cytosol)
   Genes: contig00001_1328

41. 5'-nucleotidase (GMP), EC 3.1.3.5
   GMP + H2O -> Guanosine + Phosphate  (cytosol)
   Genes: contig00007_26

42. Thymidylate synthase, EC 2.1.1.45
   DUMP + 5,10-Methylenetetrahydrofolate -> 7,8-Dihydrofolate + DTMP  (cytosol)
   Genes: contig00001_881

43. DTMP kinase, EC 2.7.4.12, 2.7.4.13, 2.7.4.9
   ATP + DTMP <-> ADP + DTDP  (cytosol)
   Genes: contig00010_55

44. Nucleoside-diphosphate kinase (ATP:dTDP), EC 2.7.4.6
   ATP + DTDP <-> ADP + DTTP  (cytosol)
   Genes: contig00001_792

45. Nucleoside triphosphate pyrophosphorylase (dttp), EC 3.6.1.19, 3.6.1.9
   DTTP + H2O -> DTMP + H+ + Diphosphate  (cytosol)
   Genes: contig00010_25

46. 5'-nucleotidase (dTMP), EC 3.1.3.35, 3.1.3.5, 3.1.3.89
   DTMP + H2O -> Phosphate + Thymidine  (cytosol)
   Genes: contig00001_187 or contig00007_26

47. Thymidine kinase (ATP:thymidine), EC 2.7.1.145, 2.7.1.21
   ATP + Thymidine -> ADP + DTMP + H+  (cytosol)
   Genes: contig00002_582

48. Uridylate kinase (dUMP), EC 2.7.4.13, 2.7.4.4, 2.7.4.9
   ATP + DUMP <-> ADP + DUDP  (cytosol)

49. Nucleoside-diphosphate kinase (ATP:dUDP), EC 2.7.4.6
   ATP + DUDP <-> ADP + DUTP  (cytosol)
   Genes: contig00001_792

50. Nucleoside triphosphate pyrophosphorylase (ctp), EC 3.6.1.65, 3.6.1.8, 3.6.1.9
   CTP + H2O -> CMP + H+ + Diphosphate  (cytosol)
   Genes: contig00001_27 or contig00001_408 or contig00002_365 or contig00010_25

51. Ribonucleoside triphosphate reductase  CTP, EC 1.17.4.2
   CTP + Reduced thioredoxin -> DCTP + H2O + Oxidized thioredoxin  (cytosol)
   Genes: contig00003_78

52. Diguanylate cyclase
   2 GTP -> Cyclic diguanosine monophosphate + 2 Diphosphate  (cytosol)
   Genes: contig00001_1560 or contig00001_171 or contig00002_280 or contig00011_28

53. GTP amine hydrolysis (spontaneous)
   GTP + H2O + H+ -> Ammonium + XTP  (cytosol)
   Genes: none (spontaneous)

54. Nucleoside triphosphate pyrophosphorylase (xtp), EC 3.6.1.-, 3.6.1.66
   H2O + XTP -> H+ + Diphosphate + Xanthosine 5'-phosphate  (cytosol)
   Genes: contig00001_233

55. Inosine hydrolase, EC 3.2.2.1, 3.2.2.2, 3.2.2.8
   H2O + Inosine -> Hypoxanthine + D-Ribose  (cytosol)
   Genes: contig00004_250

56. Linear diguanylate phosphodiesterase
   5-Phosphoguanylyl(3->5)guanosine + H2O -> 2 GMP + H+  (cytosol)

57. Nucleoside-diphosphate kinase (ATP:GDP), EC 2.7.4.6
   ATP + GDP <-> ADP + GTP  (cytosol)
   Genes: contig00001_792

58. Nucleoside-diphosphate kinase (ATP:UDP), EC 2.7.4.6
   ATP + UDP <-> ADP + UTP  (cytosol)
   Genes: contig00001_792

59. Nucleoside triphosphate pyrophosphorylase (utp), EC 3.6.1.8, 3.6.1.9
   H2O + UTP -> H+ + Diphosphate + UMP  (cytosol)
   Genes: contig00010_25

60. Ribonucleoside triphosphate reductase  UTP, EC 1.17.4.2
   Reduced thioredoxin + UTP -> DUTP + H2O + Oxidized thioredoxin  (cytosol)
   Genes: contig00003_78

61. Nicotinate-nucleotide adenylyltransferase, EC 2.7.7.1, 2.7.7.18
   ATP + H+ + Nicotinate D-ribonucleotide <-> Deamino-NAD+ + Diphosphate  (cytosol)
   Genes: contig00001_500

62. 5'-nucleotidase (CMP), EC 3.1.3.5, 3.1.3.91
   CMP + H2O -> Cytidine + Phosphate  (cytosol)
   Genes: contig00007_26

63. Cytidine deaminase, EC 3.5.4.5
   Cytidine + H2O + H+ -> Ammonium + Uridine  (cytosol)
   Genes: contig00001_1051 or contig00001_535

64. ATP:cytidine 5'-phosphotransferase, EC 2.7.1.213, 2.7.1.48
   ATP + Cytidine -> ADP + CMP + H+  (cytosol)
   Genes: contig00001_352

65. Cytidine kinase (GTP), EC 2.7.1.213, 2.7.1.48
   Cytidine + GTP -> CMP + GDP + H+  (cytosol)
   Genes: contig00001_352

66. 5'-nucleotidase (AMP), EC 3.1.3.5
   AMP + H2O -> Adenosine + Phosphate  (cytosol)
   Genes: contig00007_26

67. Adenosine kinase, EC 2.7.1.20, 2.7.1.74
   Adenosine + ATP -> ADP + AMP + H+  (cytosol)
   Genes: contig00012_10

68. Nucleoside-triphosphatase (GTP), EC 3.6.1.15, 3.6.1.5, 3.6.5.1, 3.6.5.2, 3.6.5.3, 3.6.5.4, 3.6.5.5, 3.6.5.6
   GTP + H2O -> GDP + H+ + Phosphate  (cytosol)
   Genes: contig00001_1318

69. Nucleoside triphosphate pyrophosphorylase (gtp), EC 3.6.1.-, 3.6.1.8, 3.6.1.9
   GTP + H2O -> GMP + H+ + Diphosphate  (cytosol)
   Genes: contig00001_408 or contig00010_25

70. Nucleoside triphosphate pyrophosphorylase (atp), EC 3.6.1.8, 3.6.1.9
   ATP + H2O -> AMP + H+ + Diphosphate  (cytosol)
   Genes: contig00010_25

71. Ribonucleoside-diphosphate reductase (ADP), EC 1.17.4.1
   ADP + Reduced thioredoxin -> DADP + H2O + Oxidized thioredoxin  (cytosol)
   Genes: contig00001_216 or contig00003_78 or (contig00001_1166 and contig00001_1167 and contig00001_1168)

72. Deoxyadenylate kinase, EC 2.7.4.11, 2.7.4.13, 2.7.4.3
   ATP + DAMP <-> ADP + DADP  (cytosol)
   Genes: contig00009_54

73. Nucleoside-diphosphate kinase (ATP:dADP), EC 2.7.4.6
   ATP + DADP <-> ADP + DATP  (cytosol)
   Genes: contig00001_792

74. DATP amine hydrolysis (spontaneous)
   DATP + H2O + H+ -> DITP(4-) + Ammonium  (cytosol)
   Genes: none (spontaneous)

75. Nucleoside triphosphate pyrophosphorylase (ditp), EC 3.6.1.-, 3.6.1.66
   DITP(4-) + H2O -> DIMP C10H12N4O7P + H+ + Diphosphate  (cytosol)
   Genes: contig00001_233 or contig00010_25

76. 5'-nucleotidase (dIMP)
   DIMP C10H12N4O7P + H2O -> Deoxyinosine + Phosphate  (cytosol)

77. Nucleoside triphosphate pyrophosphorylase (datp), EC 3.6.1.19, 3.6.1.9
   DATP + H2O -> DAMP + H+ + Diphosphate  (cytosol)
   Genes: contig00010_25

78. 5'-nucleotidase (dAMP), EC 3.1.3.5, 3.1.3.89
   DAMP + H2O -> Deoxyadenosine + Phosphate  (cytosol)
   Genes: contig00007_26

79. Ribonucleoside-diphosphate reductase (GDP), EC 1.17.4.1
   GDP + Reduced thioredoxin -> DGDP + H2O + Oxidized thioredoxin  (cytosol)
   Genes: contig00001_216 or contig00003_78 or (contig00001_1166 and contig00001_1167 and contig00001_1168)

80. Deoxyguanylate kinase (dGMP:ATP), EC 2.7.4.12, 2.7.4.13, 2.7.4.8
   ATP + DGMP <-> ADP + DGDP  (cytosol)
   Genes: contig00001_1328

81. Nucleoside-diphosphate kinase (ATP:dGDP), EC 2.7.4.6
   ATP + DGDP <-> ADP + DGTP  (cytosol)
   Genes: contig00001_792

82. Nucleoside triphosphate pyrophosphorylase (dgtp), EC 3.6.1.-, 3.6.1.19, 3.6.1.9
   DGTP + H2O -> DGMP + H+ + Diphosphate  (cytosol)
   Genes: contig00001_408 or contig00010_25

83. 5'-nucleotidase (dGMP), EC 3.1.3.5, 3.1.3.89
   DGMP + H2O -> Deoxyguanosine + Phosphate  (cytosol)
   Genes: contig00007_26

84. Ribonucleoside-diphosphate reductase (UDP), EC 1.17.4.1
   Reduced thioredoxin + UDP -> DUDP + H2O + Oxidized thioredoxin  (cytosol)
   Genes: contig00001_216 or contig00003_78 or (contig00001_1166 and contig00001_1167 and contig00001_1168)

85. Ribonucleoside triphosphate reductase  ATP, EC 1.17.4.2
   ATP + Reduced thioredoxin -> DATP + H2O + Oxidized thioredoxin  (cytosol)
   Genes: contig00003_78

86. Ribonucleoside triphosphate reductase  GTP, EC 1.17.4.2
   GTP + Reduced thioredoxin -> DGTP + H2O + Oxidized thioredoxin  (cytosol)
   Genes: contig00003_78